Pathway: Aminobenzoate degradation - Escherichia coli LY180
KEGG pathway ecol00627
Organism: Escherichia coli LY180 (Prokaryotes > Bacteria > Enterobacteria > Escherichia)
The steps and any description are KEGG's general ones. This genome's genes are matched to them by orthology.
Class: Metabolism > Xenobiotics biodegradation and metabolism

Reactions
- Benzoyl phosphate => Benzoate. Benzoyl phosphate + H2O <=> Benzoate + Orthophosphate (R01421, EC 3.6.1.7). Catalysed by acylphosphatase: LY180_05080.

Other genes on the map
- LY180_13910: phenolic acid decarboxylase subunit
